Lactobacillus brevis DmCS_003 (Tjmoutinho/Lactobacillus): Vitamin B6 metabolism
Organism: Levilactobacillus brevis
5 reactions and 2 genes.
The model file names no subsystems; reactions are grouped by the subsystem or pathway that their identifiers have in BiGG, VMH, KEGG or MetaCyc, so a group may be only a fragment of its pathway.

1. D-erythrose 4-phosphate:NAD+ oxidoreductase (rxn01331_c), EC 1.2.1.72
   H2O + NAD + D-Erythrose4-phosphate → NADH + 2 H+ + 4-Phosphoerythronate  (cytosol)
   Genes: 1580__SBML_DOT2SBML_DOT__peg_._557

2. ATP:pyridoxal 5'-phosphotransferase (rxn00124_c), EC 2.7.1.35
   ATP + Pyridoxal ⇌ ADP + Pyridoxal phosphate + H+  (cytosol)
   Genes: 1580__SBML_DOT2SBML_DOT__peg_._447

3. ATP:pyridoxine 5'-phosphotransferase (rxn01396_c), EC 2.7.1.-, 2.7.1.35
   ATP + Pyridoxol ⇌ ADP + H+ + Pyridoxine phosphate  (cytosol)
   Genes: 1580__SBML_DOT2SBML_DOT__peg_._447

4. ATP:pyridoxal 5'-phosphotransferase (rxn01807_c), EC 2.7.1.35
   ATP + PM ⇌ ADP + H+ + Pyridoxamine phosphate  (cytosol)
   Genes: 1580__SBML_DOT2SBML_DOT__peg_._447

5. Pyridoxal 5-phosphate synthase (rxn05144_c)
   L-Glutamine + Glyceraldehyde3-phosphate + D-Ribulose5-phosphate → 3 H2O + Phosphate + Pyridoxal phosphate + L-Glutamate + H+  (cytosol)